L-tyrosine degradation III in an organism or community that the file does not name
Subsystem of bsubtilis (hollowjellyfish0405/GEM-Analysis-gapseq-AlphaGEM-Zebrafish), a genome-scale metabolic model of an organism or community that the file does not name. It holds 22 reactions and 9 genes.

1. L-Tryptophan:2-oxoglutarate aminotransferase, EC 2.6.1.1, 2.6.1.57, 2.6.1.27
   2-Oxoglutarate + L-Tryptophan <-> L-Glutamate + Indolepyruvate  (cytosol)
   Genes: sp_P16524_P16524 or sp_P53001_P53001 or sp_Q795M6_Q795M6

2. L-Phenylalanine:2-oxoglutarate aminotransferase, EC 2.6.1.57
   2-Oxoglutarate + L-Phenylalanine <-> L-Glutamate + Phenylpyruvate  (cytosol)
   Genes: sp_O31665_O31665 or sp_P16524_P16524 or sp_P39643_P39643 or sp_P53001_P53001 or sp_Q795M6_Q795M6

3. 5-Hydroxy-L-tryptophan:2-oxoglutarate aminotransferase, EC 2.6.1.1, 2.6.1.57, 2.6.1.27
   2-Oxoglutarate + 5-Hydroxy-L-tryptophan <-> L-Glutamate + 5-Hydroxyindolepyruvate  (cytosol)
   Genes: sp_P16524_P16524 or sp_P53001_P53001 or sp_Q795M6_Q795M6

4. L-phenylalanine:pyruvate aminotransferase, EC 2.6.1.58
   Pyruvate + L-Phenylalanine <-> L-Alanine + Phenylpyruvate  (cytosol)

5. L-tyrosine:pyruvate aminotransferase, EC 2.6.1.58
   Pyruvate + L-Tyrosine <-> L-Alanine + p-hydroxyphenylpyruvate  (cytosol)

6. Ethanol:NAD+ oxidoreductase, EC 1.1.1.1
   NAD + Ethanol <-> H+ + NADH + Acetaldehyde  (cytosol)
   Genes: sp_C0SPA5_C0SPA5 or sp_P71017_P71017

7. Glycerol:NAD+ oxidoreductase, EC 1.1.1.21, 1.1.1.139
   NAD + Glycerol <-> H+ + NADH + D-Glyceraldehyde  (cytosol)
   Genes: sp_C0SPA5_C0SPA5 or sp_O32210_O32210 or sp_O34678_O34678 or sp_P71017_P71017

8. Retinol:NAD+ oxidoreductase, EC 1.1.1.1
   NAD + Retinol <-> H+ + NADH + Retinal  (cytosol)
   Genes: sp_C0SPA5_C0SPA5 or sp_P71017_P71017

9. Propane-1,3-diol:NAD+ 1-oxidoreductase, EC 1.1.1.202
   H+ + NADH + Propanal <-> NAD + Optal  (cytosol)
   Genes: sp_C0SPA5_C0SPA5 or sp_P71017_P71017

10. Phenylethylalcohol:NAD+ oxidoreductase, EC 1.1.1.1
   NAD + 2-phenylethanol <-> H+ + NADH + alpha-Tolualdehyde  (cytosol)
   Genes: sp_C0SPA5_C0SPA5 or sp_P71017_P71017

11. 4-Hydroxyphenylethanol:NAD+ oxidoreductase, EC 1.1.1.1
   NAD + Tyrosol <-> H+ + NADH + 4-Hydroxyphenylacetaldehyde  (cytosol)
   Genes: sp_C0SPA5_C0SPA5 or sp_P71017_P71017

12. rxn03282, EC 1.1.1.1
   NAD + 5beta-Cholestane-3alpha,7alpha,26-triol <-> H+ + NADH + 3alpha,7alpha-Dihydroxy-5beta-cholestan-26-al  (cytosol)
   Genes: sp_C0SPA5_C0SPA5 or sp_P71017_P71017

13. 3,4-Dihydroxyphenylethyleneglycol:NAD+ oxidoreductase, EC 1.1.1.1
   NAD + 3,4-Dihydroxyphenylethyleneglycol <-> H+ + NADH + 3,4-Dihydroxymandelaldehyde  (cytosol)
   Genes: sp_C0SPA5_C0SPA5 or sp_P71017_P71017

14. 3-Methylbutanol:NAD(P) oxidoreductase, EC 1.1.1.1
   NAD + Isoamyl alcohol <-> H+ + NADH + 3-Methylbutanal  (cytosol)
   Genes: sp_C0SPA5_C0SPA5 or sp_P71017_P71017

15. 1-hydroxymethylnaphthalene:NAD+ oxidoreductase, EC 1.1.1.1
   NAD + 1-Naphthalenemethanol <-> H+ + NADH + 1-Naphthaldehyde  (cytosol)
   Genes: sp_C0SPA5_C0SPA5 or sp_P71017_P71017

16. (2-naphthyl)methanol:NAD+ oxidoreductase, EC 1.1.1.1
   NAD + (2-Naphthyl)methanol <-> H+ + NADH + 2-Naphthaldehyde  (cytosol)
   Genes: sp_C0SPA5_C0SPA5 or sp_P71017_P71017

17. Trichloroethanol:NAD+ oxidoreductase, EC 1.1.1.1
   H+ + NADH + Chloral hydrate -> H2O + NAD + Trichloroethanol  (cytosol)
   Genes: sp_C0SPA5_C0SPA5 or sp_P71017_P71017

18. alcophosphamide:NAD+ oxidoreductase, EC 1.1.1.1
   H+ + NADH + Aldophosphamide <-> NAD + Alcophosphamide  (cytosol)
   Genes: sp_C0SPA5_C0SPA5 or sp_P71017_P71017

19. 2-phenyl-1,3-propanediol monocarbamate:NAD+ oxidoreductase, EC 1.1.1.1
   NAD + 2-Phenyl-1,3-propanediol monocarbamate <-> H+ + NADH + 3-Carbamoyl-2-phenylpropionaldehyde  (cytosol)
   Genes: sp_C0SPA5_C0SPA5 or sp_P71017_P71017

20. 4-hydroxy-5-phenyltetrahydro-1,3-oxazin-2-one:NAD+ oxidoreductase, EC 1.1.1.1
   NAD + 4-Hydroxy-5-phenyltetrahydro-1,3-oxazin-2-one <-> H+ + NADH + 5-Phenyl-1,3-oxazinane-2,4-dione  (cytosol)
   Genes: sp_C0SPA5_C0SPA5 or sp_P71017_P71017

21. trans-3-Chloro-2-propene-1-ol:NAD+ oxidoreductase, EC 1.1.1.1
   NAD + trans-3-Chloro-2-propene-1-ol <-> H+ + NADH + 3-Chloroallyl aldehyde  (cytosol)
   Genes: sp_C0SPA5_C0SPA5 or sp_P71017_P71017

22. cis-3-Chloro-2-propene-1-ol:NAD+ oxidoreductase, EC 1.1.1.1
   NAD + cis-3-Chloro-2-propene-1-ol <-> H+ + NADH + cis-3-Chloroallyl aldehyde  (cytosol)
   Genes: sp_C0SPA5_C0SPA5 or sp_P71017_P71017